Tryptophan metabolism in Escherichia coli (metagenomic species pangenome msp_0005)
Subsystem of Gut microbiome atlas model msp_0005, a genome-scale metabolic model of Escherichia coli (metagenomic species pangenome msp_0005). It holds 10 reactions.
The model file names no subsystems; reactions are grouped by the subsystem or pathway that their identifiers have in BiGG, VMH, KEGG or MetaCyc, so a group may be only a fragment of its pathway.

1. L-Tryotophan indole-lyase (deaminating) (rxn00473), EC 4.1.99.1
   H2O + L-Tryptophan => NH3 + Pyruvate + indol  (cytosol)

2. N-Formylanthranilate amidohydrolase (rxn00729), EC 3.5.1.9
   H2O + Formylanthranilate <=> Formate + H+ + Anthranilate  (cytosol)

3. N-Formyl-L-kynurenine amidohydrolase (rxn01437), EC 3.5.1.9
   H2O + N-Formylkynurenine <=> Formate + H+ + L-Kynurenine  (cytosol)

4. Aryl-formylamine amidohydrolase (rxn03362), EC 3.5.1.9
   H2O + 5-Hydroxy-N-formylkynurenine <=> Formate + H+ + 5-Hydroxykynurenine  (cytosol)

5. Indole-3-acetaldehyde:NAD+ oxidoreductase (rxn01937), EC 1.2.1.3
   H2O + NAD + Indoleacetaldehyde => NADH + 2 H+ + Indoleacetate  (cytosol)

6. 3-Indoleacetonitrile aminohydrolase (rxn02219), EC 3.5.5.1
   2 H2O + 3-Indoleacetonitrile <=> NH3 + Indoleacetate  (cytosol)

7. Indole-3-acetamide amidohydrolase (rxn02222), EC 3.5.1.4
   H2O + Indole-3-acetamide => NH3 + Indoleacetate  (cytosol)

8. 5-Hydroxyindoleacetaldehyde:NAD+ oxidoreductase (rxn03354), EC 1.2.1.3
   H2O + NAD + 5-Hydroxyindoleacetaldehyde => NADH + 2 H+ + 5-Hydroxyindoleacetate  (cytosol)

9. Hydorogen-peroxide:hydrogen-peroxide oxidoreductase (rxn11962), EC 1.11.1.6
   4 O2 + 2 3-Hydroxyanthranilate => 2 H2O2 + 2 O2- + Cinnavalininate  (cytosol)

10. serotonin O-methyltransferase (rxn11970), EC 2.1.1.-
   Tetrahydrofolate + 5-MeOT => 5-Methyltetrahydrofolate + Serotonin  (cytosol)